Microbial metabolism in diverse environments - Ureibacillus thermophilus
KEGG pathway uth01120
Organism: Ureibacillus thermophilus (Prokaryotes > Bacteria > Bacilli > Ureibacillus)
Genes are placed on KEGG's reference pathway by orthology. The organism may not use every step.
Class: Pathway map

Pentose phosphate pathway, non-oxidative phase, fructose-6P => ribose-5P (module M00007, complete in this genome):
(1) D-Fructose 6-phosphate + D-Glyceraldehyde 3-phosphate <=> D-Erythrose 4-phosphate + D-Xylulose 5-phosphate (R01067, EC 2.2.1.1). Catalysed by transketolase: tkt (DKZ56_07640).
(2) D-Erythrose 4-phosphate + D-Fructose 6-phosphate <=> Sedoheptulose 7-phosphate + D-Glyceraldehyde 3-phosphate. Sedoheptulose 7-phosphate + D-Glyceraldehyde 3-phosphate <=> D-Erythrose 4-phosphate + D-Fructose 6-phosphate (R08575, EC 2.2.1.2). Catalysed by transaldolase: fsa (DKZ56_04790).
(3) Sedoheptulose 7-phosphate + D-Glyceraldehyde 3-phosphate <=> D-Ribose 5-phosphate + D-Xylulose 5-phosphate (R01641, EC 2.2.1.1). Catalysed by transketolase: tkt.
(4) D-Xylulose 5-phosphate <=> D-Ribulose 5-phosphate. D-Ribulose 5-phosphate <=> D-Xylulose 5-phosphate (R01529, EC 5.1.3.1). Catalysed by ribulose-phosphate 3-epimerase: DKZ56_06810.
(5) D-Ribulose 5-phosphate <=> D-Ribose 5-phosphate. D-Ribose 5-phosphate <=> D-Ribulose 5-phosphate (R01056, EC 5.3.1.6). Catalysed by ribose 5-phosphate isomerase B: rpiB (DKZ56_04875).

Assimilatory sulfate reduction, sulfate => H2S (module M00176, complete in this genome):
(1) Sulfate <=> Adenylyl sulfate. ATP + Sulfate <=> Diphosphate + Adenylyl sulfate (R00529, EC 2.7.7.4). Catalysed by sulfate adenylyltransferase: sat (DKZ56_12715).
(2) Adenylyl sulfate <=> 3'-Phosphoadenylyl sulfate. ATP + Adenylyl sulfate <=> ADP + 3'-Phosphoadenylyl sulfate (R00509, EC 2.7.1.25). Catalysed by adenylylsulfate kinase: cysC (DKZ56_12720).
(3) 3'-Phosphoadenylyl sulfate <=> Sulfite. Thioredoxin + 3'-Phosphoadenylyl sulfate <=> Thioredoxin disulfide + Sulfite + Adenosine 3',5'-bisphosphate (R02021, EC 1.8.4.8). Catalysed by phosphoadenosine phosphosulfate reductase: DKZ56_12710.
(4) Sulfite <=> Hydrogen sulfide. Hydrogen sulfide + 3 NADP+ + 3 H2O <=> Sulfite + 3 NADPH + 3 H+ (R00858, EC 1.8.1.2). Catalysed by sulfite reductase (NADPH) flavoprotein alpha-component: DKZ56_12290; sulfite reductase (NADPH) hemoprotein beta-component: cysI (DKZ56_12285).

Reductive pentose phosphate cycle (Calvin cycle) (module M00165, partly present):
(1) CO2 + D-Ribulose 1,5-bisphosphate <=> 3-Phospho-D-glycerate. Reaction R00024. No gene is listed for this step.
(2) 3-Phospho-D-glycerate <=> 3-Phospho-D-glyceroyl phosphate. ATP + 3-Phospho-D-glycerate <=> ADP + 3-Phospho-D-glyceroyl phosphate (R01512, EC 2.7.2.3). Catalysed by phosphoglycerate kinase: DKZ56_13600.
(3) 3-Phospho-D-glyceroyl phosphate <=> D-Glyceraldehyde 3-phosphate. D-Glyceraldehyde 3-phosphate + Orthophosphate + NAD+ <=> 3-Phospho-D-glyceroyl phosphate + NADH + H+ (R01061, EC 1.2.1.12, 1.2.1.59). Catalysed by glyceraldehyde 3-phosphate dehydrogenase (phosphorylating): gap (DKZ56_13605); glyceraldehyde-3-phosphate dehydrogenase (NAD(P)+) (phosphorylating): DKZ56_11865. Alternatively: D-Glyceraldehyde 3-phosphate + Orthophosphate + NADP+ <=> 3-Phospho-D-glyceroyl phosphate + NADPH + H+ (R01063, EC 1.2.1.59). Catalysed by glyceraldehyde-3-phosphate dehydrogenase (NAD(P)+) (phosphorylating): DKZ56_11865.
(4) D-Glyceraldehyde 3-phosphate <=> Glycerone phosphate (R01015, EC 5.3.1.1). Catalysed by triosephosphate isomerase (TIM): DKZ56_13595.
(5) D-Glyceraldehyde 3-phosphate + Glycerone phosphate <=> D-Fructose 1,6-bisphosphate. D-Fructose 1,6-bisphosphate <=> Glycerone phosphate + D-Glyceraldehyde 3-phosphate (R01068, EC 4.1.2.13). Catalysed by fructose-bisphosphate aldolase, class II: DKZ56_04785.
(6) D-Fructose 1,6-bisphosphate <=> D-Fructose 6-phosphate. D-Fructose 1,6-bisphosphate + H2O <=> D-Fructose 6-phosphate + Orthophosphate (R00762, EC 3.1.3.11). Catalysed by fructose-1,6-bisphosphatase II: glpX (DKZ56_04800).
(7) D-Fructose 6-phosphate + D-Glyceraldehyde 3-phosphate <=> D-Erythrose 4-phosphate + D-Xylulose 5-phosphate. Reaction R01067 (tkt), as in step 1 of module M00007.
(8) D-Erythrose 4-phosphate + Glycerone phosphate <=> Sedoheptulose 1,7-bisphosphate. Sedoheptulose 1,7-bisphosphate <=> Glycerone phosphate + D-Erythrose 4-phosphate (R01829, EC 4.1.2.13). Catalysed by fructose-bisphosphate aldolase, class II: DKZ56_04785.
(9) From the product of step 7: D-Erythrose 4-phosphate + D-Fructose 6-phosphate <=> Sedoheptulose 7-phosphate + D-Glyceraldehyde 3-phosphate. Reaction R08575 (fsa), as in step 2 of module M00007.
(10) From the product of step 8: Sedoheptulose 1,7-bisphosphate <=> Sedoheptulose 7-phosphate. Reaction R01845. No gene is listed for this step.
(11) Sedoheptulose 7-phosphate + D-Glyceraldehyde 3-phosphate <=> D-Ribose 5-phosphate + D-Xylulose 5-phosphate. Reaction R01641 (tkt), as in step 3 of module M00007.
(12) D-Ribose 5-phosphate <=> D-Ribulose 5-phosphate. Reaction R01056 (rpiB), as in step 5 of module M00007.
(13) From the product of step 11: D-Xylulose 5-phosphate <=> D-Ribulose 5-phosphate. Reaction R01529 (DKZ56_06810), as in step 4 of module M00007.
(14) D-Ribulose 5-phosphate <=> D-Ribulose 1,5-bisphosphate. Reaction R01523. No gene is listed for this step.

Reductive citrate cycle (Arnon-Buchanan cycle) (module M00173, partly present):
(1) Acetyl-CoA <=> Pyruvate. 2 Reduced ferredoxin + Acetyl-CoA + CO2 + 2 H+ <=> 2 Oxidized ferredoxin + Pyruvate + CoA (R01196, EC 1.2.7.11). Catalysed by 2-oxoglutarate/2-oxoacid ferredoxin oxidoreductase subunit alpha: DKZ56_07425; 2-oxoglutarate/2-oxoacid ferredoxin oxidoreductase subunit beta: DKZ56_07430.
(2) Pyruvate <=> Phosphoenolpyruvate. Reaction R00199 or R00206. No gene is listed for this step.
(3) Phosphoenolpyruvate <=> Oxaloacetate. Reaction R00345. No gene is listed for this step.
Alternative to steps 2-3: Pyruvate <=> Oxaloacetate. ATP + Pyruvate + HCO3- <=> ADP + Orthophosphate + Oxaloacetate (R00344, EC 6.4.1.1). Catalysed by pyruvate carboxylase: pyc (DKZ56_02635), pyc (DKZ56_06415).
(4) Oxaloacetate <=> (S)-Malate. (S)-Malate + NAD+ <=> Oxaloacetate + NADH + H+ (R00342, EC 1.1.1.37). Catalysed by malate dehydrogenase: mdh (DKZ56_11915).
(5) (S)-Malate <=> Fumarate. (S)-Malate <=> Fumarate + H2O (R01082, EC 4.2.1.2). Catalysed by fumarate hydratase, class I: DKZ56_14860; fumarate hydratase, class II: fumC (DKZ56_01585).
(6) Fumarate <=> Succinate. Quinone + Succinate <=> Hydroquinone + Fumarate (R02164, EC 1.3.5.1). Catalysed by succinate dehydrogenase flavoprotein subunit: sdhA (DKZ56_11635); succinate dehydrogenase iron-sulfur subunit: sdhB (DKZ56_11630); succinate dehydrogenase cytochrome b subunit: DKZ56_11640.
(7) Succinate <=> Succinyl-CoA. ATP + Succinate + CoA <=> ADP + Orthophosphate + Succinyl-CoA (R00405, EC 6.2.1.5). Catalysed by succinyl-CoA synthetase alpha subunit: sucD (DKZ56_06955); succinyl-CoA synthetase beta subunit: DKZ56_06950.
(8) Succinyl-CoA <=> 2-Oxoglutarate. 2 Reduced ferredoxin + Succinyl-CoA + CO2 + 2 H+ <=> 2 Oxidized ferredoxin + 2-Oxoglutarate + CoA (R01197, EC 1.2.7.11, 1.2.7.3). Catalysed by 2-oxoglutarate/2-oxoacid ferredoxin oxidoreductase subunit alpha: DKZ56_07425; 2-oxoglutarate/2-oxoacid ferredoxin oxidoreductase subunit beta: DKZ56_07430.
(9) 2-Oxoglutarate <=> Isocitrate. Isocitrate + NADP+ <=> 2-Oxoglutarate + CO2 + NADPH + H+ (R00267, EC 1.1.1.42). Catalysed by isocitrate dehydrogenase: DKZ56_11920.
(10) Isocitrate <=> cis-Aconitate. Isocitrate <=> cis-Aconitate + H2O (R01900, EC 4.2.1.3). Catalysed by aconitate hydratase A / 2-methylisocitrate dehydratase: acnA (DKZ56_10210).
(11) cis-Aconitate <=> Citrate. Citrate <=> cis-Aconitate + H2O (R01325, EC 4.2.1.3). Catalysed by aconitate hydratase A / 2-methylisocitrate dehydratase: acnA.
(12) Citrate <=> (3S)-Citryl-CoA. Reaction R01322. No gene is listed for this step.
(13) (3S)-Citryl-CoA <=> Oxaloacetate + Acetyl-CoA. Reaction R00354. No gene is listed for this step.

Methylcitrate cycle (module M00982, partly present):
(1) Oxaloacetate + Propanoyl-CoA <=> 2-Methylcitrate. 2-Methylcitrate + CoA <=> Propanoyl-CoA + Oxaloacetate + H2O (R00931, EC 2.3.3.5). Catalysed by 2-methylcitrate synthase: citZ (DKZ56_11925).
(2) 2-Methylcitrate <=> 2-Methyl-trans-aconitate. Reaction R11263. No gene is listed for this step.
(3) 2-Methyl-trans-aconitate <=> (Z)-But-2-ene-1,2,3-tricarboxylate. Reaction R11264. No gene is listed for this step.
(4) (Z)-But-2-ene-1,2,3-tricarboxylate <=> (2S,3R)-3-Hydroxybutane-1,2,3-tricarboxylate. (2S,3R)-3-Hydroxybutane-1,2,3-tricarboxylate <=> (Z)-But-2-ene-1,2,3-tricarboxylate + H2O (R04425, EC 4.2.1.99). Catalysed by aconitate hydratase A / 2-methylisocitrate dehydratase: acnA.
(5) (2S,3R)-3-Hydroxybutane-1,2,3-tricarboxylate <=> Succinate. (2S,3R)-3-Hydroxybutane-1,2,3-tricarboxylate <=> Pyruvate + Succinate (R00409, EC 4.1.3.30). Catalysed by isocitrate/methylisocitrate lyase: aceA (DKZ56_01745).
(6) Succinate <=> Fumarate. Reaction R02164 (sdhA, sdhB, DKZ56_11640), as in step 6 of module M00173.
(7) Fumarate <=> (S)-Malate. Reaction R01082 (DKZ56_14860, fumC), as in step 5 of module M00173.
(8) (S)-Malate <=> Oxaloacetate. Reaction R00342 (mdh), as in step 4 of module M00173. Alternatively: (S)-Malate + Quinone <=> Oxaloacetate + Hydroquinone (R00361, EC 1.1.5.4). Catalysed by malate dehydrogenase (quinone): DKZ56_02700.

Further reactions:
Acetyl-CoA <=> Malonyl-CoA. ATP + Acetyl-CoA + HCO3- <=> ADP + Orthophosphate + Malonyl-CoA (R00742, EC 6.4.1.2). Catalysed by acetyl-CoA carboxylase, biotin carboxylase subunit: DKZ56_09030, accC (DKZ56_09530); acetyl-CoA carboxylase carboxyl transferase subunit alpha: accA (DKZ56_11950); acetyl-CoA carboxylase carboxyl transferase subunit beta: DKZ56_11955; acetyl-CoA carboxylase biotin carboxyl carrier protein: DKZ56_09035, accB (DKZ56_09525).
Propenoyl-CoA <=> Propanoyl-CoA. Propanoyl-CoA + NADP+ <=> Propenoyl-CoA + NADPH + H+ (R00919, EC 1.3.1.-). Catalysed by acrylyl-CoA reductase (NADPH): DKZ56_11440.
Propanoyl-CoA <=> (S)-Methylmalonyl-CoA. ATP + Propanoyl-CoA + HCO3- <=> ADP + Orthophosphate + (S)-Methylmalonyl-CoA (R01859, EC 6.4.1.3). Catalysed by propionyl-CoA carboxylase beta subunit: DKZ56_09670.
(S)-Methylmalonyl-CoA <=> (R)-Methylmalonyl-CoA. (R)-Methylmalonyl-CoA <=> (S)-Methylmalonyl-CoA (R02765, EC 5.1.99.1). Catalysed by methylmalonyl-CoA/ethylmalonyl-CoA epimerase: mce (DKZ56_09665).
(R)-Methylmalonyl-CoA <=> Succinyl-CoA (R00833, EC 5.4.99.2). Catalysed by methylmalonyl-CoA mutase: DKZ56_09645, DKZ56_09650.
Crotonoyl-CoA <=> (S)-3-Hydroxybutanoyl-CoA. (S)-3-Hydroxybutanoyl-CoA <=> Crotonoyl-CoA + H2O (R03026, EC 4.2.1.17). Catalysed by enoyl-CoA hydratase: DKZ56_11675.
(S)-3-Hydroxybutanoyl-CoA <=> Acetoacetyl-CoA. (S)-3-Hydroxybutanoyl-CoA + NAD+ <=> Acetoacetyl-CoA + NADH + H+ (R01975, EC 1.1.1.35). Catalysed by 3-hydroxyacyl-CoA dehydrogenase: DKZ56_12845.
Acetoacetyl-CoA <=> Acetyl-CoA. 2 Acetyl-CoA <=> CoA + Acetoacetyl-CoA (R00238, EC 2.3.1.16, 2.3.1.9). Catalysed by acetyl-CoA C-acetyltransferase: DKZ56_04735, DKZ56_07765, DKZ56_11165; acetyl-CoA acyltransferase: DKZ56_12840.
Catechol <=> 2-Hydroxymuconate semialdehyde. Catechol + Oxygen <=> 2-Hydroxymuconate semialdehyde (R00816, EC 1.13.11.2). Catalysed by catechol 2,3-dioxygenase: DKZ56_14000.
2-Hydroxymuconate <=> gamma-Oxalocrotonate (R03966, EC 5.3.2.6). Catalysed by 4-oxalocrotonate tautomerase: DKZ56_04655.
4-Methylcatechol <=> 2-Hydroxy-5-methyl-cis,cis-muconic semialdehyde. 4-Methylcatechol + Oxygen <=> 2-Hydroxy-5-methyl-cis,cis-muconic semialdehyde (R05295, EC 1.13.11.2). Catalysed by catechol 2,3-dioxygenase: DKZ56_14000.
2-Hydroxy-5-methyl-cis,cis-muconate <=> 2-Oxo-5-methyl-cis-muconate (R05389, EC 5.3.2.6). Catalysed by 4-oxalocrotonate tautomerase: DKZ56_04655.
Acetoacetyl-CoA <=> (R)-3-Hydroxybutanoyl-CoA. (R)-3-Hydroxybutanoyl-CoA + NADP+ <=> Acetoacetyl-CoA + NADPH + H+ (R01977, EC 1.1.1.36). Catalysed by acetoacetyl-CoA reductase: fabG (DKZ56_07690).
(2S)-Ethylmalonyl-CoA <=> (2R)-Ethylmalonyl-CoA (R09979, EC 5.1.99.1). Catalysed by methylmalonyl-CoA/ethylmalonyl-CoA epimerase: mce.
Oxaloacetate + Acetyl-CoA <=> Citrate. Citrate + CoA <=> Acetyl-CoA + H2O + Oxaloacetate (R00351, EC 2.3.3.5). Catalysed by 2-methylcitrate synthase: citZ.
Isocitrate <=> Oxalosuccinate. Isocitrate + NADP+ <=> Oxalosuccinate + NADPH + H+ (R01899, EC 1.1.1.42). Catalysed by isocitrate dehydrogenase: DKZ56_11920.
Oxalosuccinate <=> 2-Oxoglutarate. Oxalosuccinate <=> 2-Oxoglutarate + CO2 (R00268, EC 1.1.1.42). Catalysed by isocitrate dehydrogenase: DKZ56_11920.
2-Oxoglutarate <=> L-Glutamate. L-Glutamate + NADP+ + H2O <=> 2-Oxoglutarate + Ammonia + NADPH + H+ (R00248, EC 1.4.1.13, 1.4.1.4). Catalysed by glutamate dehydrogenase (NADP+): DKZ56_08495; glutamate synthase (NADPH) large chain: gltB (DKZ56_10980); glutamate synthase (NADPH) small chain: DKZ56_10975.
Glycine <=> L-Serine. 5,10-Methylenetetrahydrofolate + Glycine + H2O <=> Tetrahydrofolate + L-Serine (R00945, EC 2.1.2.1). Catalysed by glycine hydroxymethyltransferase: DKZ56_04885.
Hydroxypyruvate <=> D-Glycerate. D-Glycerate + NAD+ <=> Hydroxypyruvate + NADH + H+ (R01388, EC 1.1.1.26). Catalysed by glyoxylate reductase: DKZ56_08960.
D-Glycerate <=> 2-Phospho-D-glycerate. D-Glycerate + ATP <=> 2-Phospho-D-glycerate + ADP (R08572, EC 2.7.1.165). Catalysed by glycerate 2-kinase: DKZ56_08965.
2-Phospho-D-glycerate <=> Phosphoenolpyruvate. 2-Phospho-D-glycerate <=> Phosphoenolpyruvate + H2O (R00658, EC 4.2.1.11). Catalysed by enolase 1/2/3: DKZ56_13585.
(3S)-3-Hydroxyadipyl-CoA <=> 3-Oxoadipyl-CoA. (3S)-3-Hydroxyadipyl-CoA + NAD+ <=> 3-Oxoadipyl-CoA + NADH + H+ (R06941, EC 1.1.1.157). Catalysed by 3-hydroxybutyryl-CoA dehydrogenase: DKZ56_04740, DKZ56_14515.
3-Oxoadipyl-CoA <=> Succinyl-CoA. Succinyl-CoA + Acetyl-CoA <=> CoA + 3-Oxoadipyl-CoA (R00829, EC 2.3.1.16). Catalysed by acetyl-CoA acyltransferase: DKZ56_12840.
Acetate <=> Acetyl-CoA. ATP + Acetate + CoA <=> AMP + Diphosphate + Acetyl-CoA (R00235, EC 6.2.1.1). Catalysed by acetyl-CoA synthetase: DKZ56_12030, acsA (DKZ56_12155).
Formate + Tetrahydrofolate <=> 10-Formyltetrahydrofolate. Tetrahydrofolate + Formate + ATP <=> ADP + Orthophosphate + 10-Formyltetrahydrofolate (R00943, EC 6.3.4.3). Catalysed by formate--tetrahydrofolate ligase: DKZ56_08565.
10-Formyltetrahydrofolate <=> 5,10-Methenyltetrahydrofolate. 5,10-Methenyltetrahydrofolate + H2O <=> 10-Formyltetrahydrofolate + H+ (R01655, EC 3.5.4.9). Catalysed by methylenetetrahydrofolate dehydrogenase (NADP+) / methenyltetrahydrofolate cyclohydrolase: folD (DKZ56_09560).
5,10-Methenyltetrahydrofolate <=> 5,10-Methylenetetrahydrofolate. 5,10-Methylenetetrahydrofolate + NADP+ <=> 5,10-Methenyltetrahydrofolate + NADPH (R01220, EC 1.5.1.5). Catalysed by methylenetetrahydrofolate dehydrogenase (NADP+) / methenyltetrahydrofolate cyclohydrolase: folD.
5,10-Methylenetetrahydrofolate <=> 5-Methyltetrahydrofolate. 5-Methyltetrahydrofolate + NAD+ <=> 5,10-Methylenetetrahydrofolate + NADH + H+ (R07168, EC 1.5.1.54). Catalysed by methionine synthase / methylenetetrahydrofolate reductase (NADH): DKZ56_00655.
(2R)-O-Phospho-3-sulfolactate <=> (2R)-3-Sulfolactate. (2R)-O-Phospho-3-sulfolactate + H2O <=> (2R)-3-Sulfolactate + Orthophosphate (R05789, EC 3.1.3.71). Catalysed by 2-phosphosulfolactate phosphatase: DKZ56_12740.
(2R)-3-Sulfolactate <=> 3-Sulfopyruvate. (2R)-3-Sulfolactate + NAD+ <=> 3-Sulfopyruvate + NADH + H+ (R07136, EC 1.1.1.37). Catalysed by malate dehydrogenase: mdh.
L-Aspartate <=> 4-Phospho-L-aspartate. ATP + L-Aspartate <=> ADP + 4-Phospho-L-aspartate (R00480, EC 2.7.2.4). Catalysed by aspartate kinase: DKZ56_08800, DKZ56_11650.
4-Phospho-L-aspartate <=> L-Aspartate 4-semialdehyde. L-Aspartate 4-semialdehyde + Orthophosphate + NADP+ <=> 4-Phospho-L-aspartate + NADPH + H+ (R02291, EC 1.2.1.11). Catalysed by aspartate-semialdehyde dehydrogenase: DKZ56_07335.
3-Oxopropanoate <=> Acetyl-CoA. 3-Oxopropanoate + CoA + NAD+ <=> Acetyl-CoA + CO2 + NADH + H+ (R00705, EC 1.2.1.18, 1.2.1.27). Catalysed by malonate-semialdehyde dehydrogenase (acetylating) / methylmalonate-semialdehyde dehydrogenase: DKZ56_03855.
3-Oxopropanoate <=> Acetyl-CoA. 3-Oxopropanoate + CoA + NADP+ <=> Acetyl-CoA + CO2 + NADPH + H+ (R00706, EC 1.2.1.18). Catalysed by malonate-semialdehyde dehydrogenase (acetylating) / methylmalonate-semialdehyde dehydrogenase: DKZ56_03855.
D-Fructose 6-phosphate <=> D-Fructose 1,6-bisphosphate. ATP + D-Fructose 6-phosphate <=> ADP + D-Fructose 1,6-bisphosphate (R00756, EC 2.7.1.11). Catalysed by 6-phosphofructokinase 1: pfkA (DKZ56_11945).
Oxaloacetate <=> Phosphoenolpyruvate. ATP + Oxaloacetate <=> ADP + Phosphoenolpyruvate + CO2 (R00341, EC 4.1.1.49). Catalysed by phosphoenolpyruvate carboxykinase (ATP): pckA (DKZ56_12345).
Acetaldehyde <=> Acetate. Acetaldehyde + NADP+ + H2O <=> Acetate + NADPH + H+ (R00711, EC 1.2.1.-). Catalysed by aldehyde dehydrogenase: DKZ56_02790.
Glycolate <=> Glyoxylate. Glycolate + NAD+ <=> Glyoxylate + NADH + H+ (R00717, EC 1.1.1.26). Catalysed by glyoxylate reductase: DKZ56_08960.
Succinate <=> Succinyl-CoA. Succinyl-CoA + Acetate <=> Acetyl-CoA + Succinate (R10343, EC 2.8.3.18). Catalysed by succinyl-CoA:acetate CoA-transferase: DKZ56_00990, DKZ56_03890.
(S)-Malate <=> Glyoxylate. (S)-Malate + CoA <=> Acetyl-CoA + H2O + Glyoxylate (R00472, EC 2.3.3.9). Catalysed by malate synthase: DKZ56_03020.
Pyruvate <=> Phosphoenolpyruvate. ATP + Pyruvate <=> ADP + Phosphoenolpyruvate (R00200, EC 2.7.1.40). Catalysed by pyruvate kinase: pyk (DKZ56_11940).
Pyruvate <=> Acetyl-CoA. Pyruvate + CoA + NAD+ <=> Acetyl-CoA + CO2 + NADH + H+ (R00209, EC 1.2.1.104). Catalysed by pyruvate dehydrogenase E1 component subunit alpha: pdhA (DKZ56_06230); pyruvate dehydrogenase E1 component subunit beta: DKZ56_06235; dihydrolipoyl dehydrogenase: lpdA (DKZ56_04285), lpdA (DKZ56_06245), lpdA (DKZ56_08375), lpdA (DKZ56_09625); pyruvate dehydrogenase E2 component (dihydrolipoyllysine-residue acetyltransferase): DKZ56_04270, DKZ56_06240.
(S)-3-Hydroxybutanoyl-CoA <=> Acetoacetyl-CoA. (S)-3-Hydroxybutanoyl-CoA + NADP+ <=> Acetoacetyl-CoA + NADPH + H+ (R01976, EC 1.1.1.157). Catalysed by 3-hydroxybutyryl-CoA dehydrogenase: DKZ56_04740, DKZ56_14515.
L-Glutamate <=> L-Glutamine. 2 L-Glutamate + NADP+ <=> L-Glutamine + 2-Oxoglutarate + NADPH + H+ (R00114, EC 1.4.1.13). Catalysed by glutamate synthase (NADPH) large chain: gltB; glutamate synthase (NADPH) small chain: DKZ56_10975.
L-Glutamate <=> 2-Oxoglutarate. L-Glutamate + NAD+ + H2O <=> 2-Oxoglutarate + Ammonia + NADH + H+ (R00243, EC 1.4.1.2). Catalysed by glutamate dehydrogenase: DKZ56_00035.
2-Oxoglutarate <=> Succinyl-CoA. 2-Oxoglutarate + CoA + NAD+ <=> Succinyl-CoA + CO2 + NADH + H+ (R08549, EC 1.2.1.105). Catalysed by 2-oxoglutarate dehydrogenase E1 component: DKZ56_09135; dihydrolipoyl dehydrogenase: lpdA; 2-oxoglutarate dehydrogenase E2 component (dihydrolipoamide succinyltransferase): odhB (DKZ56_09140).
L-Glutamyl-tRNA(Glu) <=> (S)-4-Amino-5-oxopentanoate. L-Glutamyl-tRNA(Glu) + NADPH + H+ <=> (S)-4-Amino-5-oxopentanoate + tRNA(Glu) + NADP+ (R04109, EC 1.2.1.70). Catalysed by glutamyl-tRNA reductase: DKZ56_11370.
(S)-4-Amino-5-oxopentanoate <=> 5-Aminolevulinate. 5-Aminolevulinate <=> (S)-4-Amino-5-oxopentanoate (R02272, EC 5.4.3.8). Catalysed by glutamate-1-semialdehyde 2,1-aminomutase: hemL (DKZ56_11345), DKZ56_14670.
5-Aminolevulinate <=> Porphobilinogen. 2 5-Aminolevulinate <=> Porphobilinogen + 2 H2O (R00036, EC 4.2.1.24). Catalysed by porphobilinogen synthase: hemB (DKZ56_11350).
Porphobilinogen <=> Hydroxymethylbilane. 4 Porphobilinogen + H2O <=> Hydroxymethylbilane + 4 Ammonia (R00084, EC 2.5.1.61). Catalysed by hydroxymethylbilane synthase: hemC (DKZ56_11360).
Hydroxymethylbilane <=> Uroporphyrinogen III. Hydroxymethylbilane <=> Uroporphyrinogen III + H2O (R03165, EC 4.2.1.75). Catalysed by uroporphyrinogen-III synthase: DKZ56_11355.
Uroporphyrinogen III <=> Precorrin 2. 2 S-Adenosyl-L-methionine + Uroporphyrinogen III <=> 2 S-Adenosyl-L-homocysteine + Precorrin 2 (R03194, EC 2.1.1.107). Catalysed by uroporphyrin-III C-methyltransferase: cobA (DKZ56_09745), cobA (DKZ56_12305).
Isocitrate <=> Glyoxylate. Isocitrate <=> Succinate + Glyoxylate (R00479, EC 4.1.3.1). Catalysed by isocitrate/methylisocitrate lyase: aceA.
3-Phospho-D-glycerate <=> 3-Phosphonooxypyruvate. 3-Phospho-D-glycerate + NAD+ <=> 3-Phosphonooxypyruvate + NADH + H+ (R01513, EC 1.1.1.95). Catalysed by D-3-phosphoglycerate dehydrogenase / 2-oxoglutarate reductase: DKZ56_13890.
Glycerone phosphate <=> Methylglyoxal. Glycerone phosphate <=> Methylglyoxal + Orthophosphate (R01016, EC 4.2.3.3). Catalysed by methylglyoxal synthase: mgsA (DKZ56_08335).
D-Ribose 5-phosphate <=> 5-Phospho-alpha-D-ribose 1-diphosphate. ATP + D-Ribose 5-phosphate <=> AMP + 5-Phospho-alpha-D-ribose 1-diphosphate (R01049, EC 2.7.6.1). Catalysed by ribose-phosphate pyrophosphokinase: DKZ56_01990.
D-Lysine <=> 6-Amino-2-oxohexanoate. D-Lysine + 2-Oxo acid <=> 6-Amino-2-oxohexanoate + D-Amino acid (R02851, EC 2.6.1.21). Catalysed by D-alanine transaminase: dat (DKZ56_12250).
L-Serine <=> O-Acetyl-L-serine. L-Serine + Acetyl-CoA <=> O-Acetyl-L-serine + CoA (R00586, EC 2.3.1.30). Catalysed by serine O-acetyltransferase: DKZ56_04055.
Hydrogen sulfide + O-Acetyl-L-serine <=> Acetate + L-Cysteine. O-Acetyl-L-serine + Hydrogen sulfide <=> L-Cysteine + Acetate (R00897, EC 2.5.1.47). Catalysed by cysteine synthase: cysK (DKZ56_01890), cysK (DKZ56_14710).
L-Serine <=> 5,10-Methylenetetrahydromethanopterin. L-Serine + 5,6,7,8-Tetrahydromethanopterin <=> 5,10-Methylenetetrahydromethanopterin + Glycine + H2O (R09099, EC 2.1.2.1). Catalysed by glycine hydroxymethyltransferase: DKZ56_04885.
2-Phospho-D-glycerate <=> 3-Phospho-D-glycerate (R01518, EC 5.4.2.12). Catalysed by 2,3-bisphosphoglycerate-independent phosphoglycerate mutase: DKZ56_13590.
Formate <=> CO2. Formate + NAD+ <=> H+ + CO2 + NADH (R00519, EC 1.17.1.9). Catalysed by formate dehydrogenase major subunit: DKZ56_14100.
2,3-Dihydroxytoluene <=> 2-Hydroxy-6-keto-2,4-heptadienoate. 2,3-Dihydroxytoluene + Oxygen <=> 2-Hydroxy-6-keto-2,4-heptadienoate (R04089, EC 1.13.11.2). Catalysed by catechol 2,3-dioxygenase: DKZ56_14000.
L-Aspartate 4-semialdehyde <=> (2S,4S)-4-Hydroxy-2,3,4,5-tetrahydrodipicolinate. L-Aspartate 4-semialdehyde + Pyruvate <=> (2S,4S)-4-Hydroxy-2,3,4,5-tetrahydrodipicolinate + H2O (R10147, EC 4.3.3.7). Catalysed by 4-hydroxy-tetrahydrodipicolinate synthase: dapA (DKZ56_07340), dapA (DKZ56_15055).
3-Hydroxypimeloyl-CoA <=> 3-Oxopimeloyl-CoA. 3-Hydroxypimeloyl-CoA + NAD+ <=> 3-Oxopimeloyl-CoA + NADH + H+ (R05305, EC 1.1.1.35). Catalysed by 3-hydroxyacyl-CoA dehydrogenase: DKZ56_12845.
3-Oxopimeloyl-CoA <=> Glutaryl-CoA. 3-Oxopimeloyl-CoA + CoA <=> Glutaryl-CoA + Acetyl-CoA (R05586, EC 2.3.1.16). Catalysed by acetyl-CoA acyltransferase: DKZ56_12840.
Xanthine <=> Urate. Xanthine + NAD+ + H2O <=> Urate + NADH + H+ (R02103, EC 1.17.1.4). Catalysed by xanthine dehydrogenase molybdenum-binding subunit: pucD (DKZ56_09385); xanthine dehydrogenase FAD-binding subunit: DKZ56_09380; xanthine dehydrogenase iron-sulfur-binding subunit: DKZ56_09390.
5-Hydroxyisourate <=> 5-Hydroxy-2-oxo-4-ureido-2,5-dihydro-1H-imidazole-5-carboxylate. 5-Hydroxyisourate + H2O <=> 5-Hydroxy-2-oxo-4-ureido-2,5-dihydro-1H-imidazole-5-carboxylate (R06601, EC 3.5.2.17). Catalysed by 5-hydroxyisourate hydrolase: uraH (DKZ56_09445).
(S)-Allantoin <=> Allantoate. (S)-Allantoin + H2O <=> Allantoate (R02425, EC 3.5.2.5). Catalysed by allantoinase: allB (DKZ56_09470).
Ammonia <=> L-Glutamine. ATP + L-Glutamate + Ammonia <=> ADP + Orthophosphate + L-Glutamine (R00253, EC 6.3.1.2). Catalysed by glutamine synthetase: glnA (DKZ56_07525), glnA (DKZ56_10960).
Urate <=> 5-Hydroxyisourate. Urate + NADH + H+ + Oxygen <=> 5-Hydroxyisourate + NAD+ + H2O (R09514, EC 1.14.13.113). Catalysed by FAD-dependent urate hydroxylase: DKZ56_09440.
Acrylic acid <=> Acrylamide. Acrylic acid + Ammonia <=> Acrylamide + H2O (R05551, EC 3.5.1.4). Catalysed by amidase: DKZ56_09420.
3'-Phosphoadenylyl sulfate <=> Adenylyl sulfate. 3'-Phosphoadenylyl sulfate + H2O <=> Adenylyl sulfate + Orthophosphate (R00508, EC 3.1.3.7). Catalysed by bifunctional oligoribonuclease and PAP phosphatase NrnA: DKZ56_11970.
O-Succinyl-L-homoserine + Hydrogen sulfide <=> L-Homocysteine + Succinate (R01288, EC 2.5.1.48). Catalysed by cystathionine gamma-synthase: DKZ56_10130.
Parapyruvate <=> Pyruvate. Parapyruvate <=> 2 Pyruvate (R00008, EC 4.1.3.17). Catalysed by 4-hydroxy-4-methyl-2-oxoglutarate aldolase: DKZ56_08935.
4-Carboxy-4-hydroxy-2-oxoadipate <=> Pyruvate + Oxaloacetate. 4-Carboxy-4-hydroxy-2-oxoadipate <=> Oxaloacetate + Pyruvate (R00350, EC 4.1.3.17). Catalysed by 4-hydroxy-4-methyl-2-oxoglutarate aldolase: DKZ56_08935.
Ethanol <=> Acetaldehyde. Ethanol + NAD+ <=> Acetaldehyde + NADH + H+ (R00754, EC 1.1.1.1). Catalysed by alcohol dehydrogenase, propanol-preferring: adhP (DKZ56_14430).
D-Fructose 1-phosphate <=> Glycerone phosphate. D-Fructose 1-phosphate <=> Glycerone phosphate + D-Glyceraldehyde (R02568, EC 4.1.2.13). Catalysed by fructose-bisphosphate aldolase, class II: DKZ56_04785.
D-Glucose 1-phosphate <=> alpha-D-Glucose 6-phosphate (R00959, EC 5.4.2.2). Catalysed by phosphoglucomutase: DKZ56_05150.
Butanoyl-CoA <=> Crotonoyl-CoA. Butanoyl-CoA + FAD <=> FADH2 + Crotonoyl-CoA (R01175, EC 1.3.8.1). Catalysed by butyryl-CoA dehydrogenase: DKZ56_04750.
Benzoyl phosphate <=> Benzoate. Benzoyl phosphate + H2O <=> Benzoate + Orthophosphate (R01421, EC 3.6.1.7). Catalysed by acylphosphatase: DKZ56_09180.
L-Homoserine <=> O-Phospho-L-homoserine. ATP + L-Homoserine <=> ADP + O-Phospho-L-homoserine (R01771, EC 2.7.1.39). Catalysed by homoserine kinase: DKZ56_01085.
O-Phospho-L-homoserine <=> L-Threonine. O-Phospho-L-homoserine + H2O <=> L-Threonine + Orthophosphate (R01466, EC 4.2.3.1). Catalysed by threonine synthase: DKZ56_01080, DKZ56_04030.
L-Homoserine <=> L-Aspartate 4-semialdehyde. L-Homoserine + NAD+ <=> L-Aspartate 4-semialdehyde + NADH + H+ (R01773, EC 1.1.1.3). Catalysed by homoserine dehydrogenase: DKZ56_01345.
L-Homoserine <=> L-Aspartate 4-semialdehyde. L-Homoserine + NADP+ <=> L-Aspartate 4-semialdehyde + NADPH + H+ (R01775, EC 1.1.1.3). Catalysed by homoserine dehydrogenase: DKZ56_01345.
L-Homoserine <=> O-Succinyl-L-homoserine. Succinyl-CoA + L-Homoserine <=> CoA + O-Succinyl-L-homoserine (R01777, EC 2.3.1.46). Catalysed by homoserine O-succinyltransferase/O-acetyltransferase: metA (DKZ56_10255).
4-Hydroxyphenylacetate <=> 3,4-Dihydroxyphenylacetate. 4-Hydroxyphenylacetate + Oxygen + NADH + H+ <=> 3,4-Dihydroxyphenylacetate + NAD+ + H2O (R02698, EC 1.14.14.9). Catalysed by FAD reductase [NAD(P)H]: DKZ56_04195.
N-Succinyl-LL-2,6-diaminoheptanedioate <=> LL-2,6-Diaminoheptanedioate. N-Succinyl-LL-2,6-diaminoheptanedioate + H2O <=> Succinate + LL-2,6-Diaminoheptanedioate (R02734, EC 3.5.1.18). Catalysed by succinyl-diaminopimelate desuccinylase: pepV (DKZ56_12255).
LL-2,6-Diaminoheptanedioate <=> meso-2,6-Diaminoheptanedioate (R02735, EC 5.1.1.7). Catalysed by diaminopimelate epimerase: DKZ56_10965.
meso-2,6-Diaminoheptanedioate <=> L-Lysine. meso-2,6-Diaminoheptanedioate <=> L-Lysine + CO2 (R00451, EC 4.1.1.20). Catalysed by diaminopimelate decarboxylase: lysA (DKZ56_08020).
D-Allose 6-phosphate <=> D-Allulose 6-phosphate (R09030, EC 5.3.1.6). Catalysed by ribose 5-phosphate isomerase B: rpiB.
3-Hydroxy-3-(4-methylpent-3-en-1-yl)glutaryl-CoA <=> 7-Methyl-3-oxo-6-octenoyl-CoA. 3-Hydroxy-3-(4-methylpent-3-en-1-yl)glutaryl-CoA <=> 7-Methyl-3-oxo-6-octenoyl-CoA + Acetate (R08090, EC 4.1.3.4). Catalysed by hydroxymethylglutaryl-CoA lyase: DKZ56_09040.
7-Methyl-3-oxo-6-octenoyl-CoA <=> 5-Methylhex-4-enoyl-CoA + Acetyl-CoA. 7-Methyl-3-oxo-6-octenoyl-CoA + CoA <=> 5-Methylhex-4-enoyl-CoA + Acetyl-CoA (R08091, EC 2.3.1.16). Catalysed by acetyl-CoA acyltransferase: DKZ56_12840.
5-Methyl-3-oxo-4-hexenoyl-CoA <=> 3-Methylcrotonyl-CoA. 5-Methyl-3-oxo-4-hexenoyl-CoA + CoA <=> 3-Methylcrotonyl-CoA + Acetyl-CoA (R08095, EC 2.3.1.16). Catalysed by acetyl-CoA acyltransferase: DKZ56_12840.
O-Phospho-L-serine <=> 3-Phosphonooxypyruvate. O-Phospho-L-serine + 2-Oxoglutarate <=> 3-Phosphonooxypyruvate + L-Glutamate (R04173, EC 2.6.1.52). Catalysed by phosphoserine aminotransferase: serC (DKZ56_10040).
2,3,4,5-Tetrahydrodipicolinate <=> (2S,4S)-4-Hydroxy-2,3,4,5-tetrahydrodipicolinate. 2,3,4,5-Tetrahydrodipicolinate + NAD+ + H2O <=> (2S,4S)-4-Hydroxy-2,3,4,5-tetrahydrodipicolinate + NADH + H+ (R04198, EC 1.17.1.8). Catalysed by 4-hydroxy-tetrahydrodipicolinate reductase: DKZ56_08330.
2,3,4,5-Tetrahydrodipicolinate <=> (2S,4S)-4-Hydroxy-2,3,4,5-tetrahydrodipicolinate. 2,3,4,5-Tetrahydrodipicolinate + NADP+ + H2O <=> (2S,4S)-4-Hydroxy-2,3,4,5-tetrahydrodipicolinate + NADPH + H+ (R04199, EC 1.17.1.8). Catalysed by 4-hydroxy-tetrahydrodipicolinate reductase: DKZ56_08330.
N-Succinyl-LL-2,6-diaminoheptanedioate <=> N-Succinyl-2-L-amino-6-oxoheptanedioate. N-Succinyl-LL-2,6-diaminoheptanedioate + 2-Oxoglutarate <=> N-Succinyl-2-L-amino-6-oxoheptanedioate + L-Glutamate (R04475, EC 2.6.1.17). Catalysed by acetylornithine/N-succinyldiaminopimelate aminotransferase: DKZ56_12135.
3-Sulfocatechol <=> 2-Hydroxymuconate. 3-Sulfocatechol + Oxygen + H2O <=> 2-Hydroxymuconate + Sulfite (R07795, EC 1.13.11.2). Catalysed by catechol 2,3-dioxygenase: DKZ56_14000.
trans-3-Chloro-2-propene-1-ol <=> trans-3-Chloroallyl aldehyde. trans-3-Chloro-2-propene-1-ol + NAD+ <=> trans-3-Chloroallyl aldehyde + NADH + H+ (R05233, EC 1.1.1.1). Catalysed by alcohol dehydrogenase, propanol-preferring: adhP.
cis-3-Chloro-2-propene-1-ol <=> cis-3-Chloroallyl aldehyde. cis-3-Chloro-2-propene-1-ol + NAD+ <=> cis-3-Chloroallyl aldehyde + NADH + H+ (R05234, EC 1.1.1.1). Catalysed by alcohol dehydrogenase, propanol-preferring: adhP.
3-Vinylcatechol <=> 2-Hydroxy-6-oxoocta-2,4,7-trienoate. 3-Vinylcatechol + Oxygen <=> 2-Hydroxy-6-oxoocta-2,4,7-trienoate (R05404, EC 1.13.11.2). Catalysed by catechol 2,3-dioxygenase: DKZ56_14000.
Benzoylacetyl-CoA <=> Benzoyl-CoA. Benzoylacetyl-CoA + CoA <=> Benzoyl-CoA + Acetyl-CoA (R05506, EC 2.3.1.16). Catalysed by acetyl-CoA acyltransferase: DKZ56_12840.
4-Chlorocatechol <=> 5-Chloro-2-hydroxymuconic semialdehyde. 4-Chlorocatechol + Oxygen <=> 5-Chloro-2-hydroxymuconic semialdehyde (R05406, EC 1.13.11.2). Catalysed by catechol 2,3-dioxygenase: DKZ56_14000.
1-Hydroxymethylnaphthalene <=> 1-Naphthaldehyde. 1-Hydroxymethylnaphthalene + NAD+ <=> 1-Naphthaldehyde + NADH + H+ (R06917, EC 1.1.1.1). Catalysed by alcohol dehydrogenase, propanol-preferring: adhP.
(2-Naphthyl)methanol <=> 2-Naphthaldehyde. (2-Naphthyl)methanol + NAD+ <=> 2-Naphthaldehyde + NADH + H+ (R06927, EC 1.1.1.1). Catalysed by alcohol dehydrogenase, propanol-preferring: adhP.
2-Phenylacetamide <=> Phenylacetic acid. 2-Phenylacetamide + H2O <=> Phenylacetic acid + Ammonia (R02540, EC 3.5.1.4). Catalysed by amidase: DKZ56_09420.
Benzamide <=> Benzoate. Benzamide + H2O <=> Benzoate + Ammonia (R05590, EC 3.5.1.4). Catalysed by amidase: DKZ56_09420.
2,4-Diamino-6-nitrotoluene <=> 2,4-Diamino-6-hydroxylaminotoluene (R08034, EC 1.12.99.6). Catalysed by uptake hydrogenase small subunit: DKZ56_03270; uptake hydrogenase large subunit: DKZ56_03275.
3,24-Dioxocholest-4-en-26-oyl-CoA <=> 3-Oxochol-4-en-24-oyl-CoA. 3,24-Dioxocholest-4-en-26-oyl-CoA + CoA <=> 3-Oxochol-4-en-24-oyl-CoA + Propanoyl-CoA (R13467, EC 2.3.1.16). Catalysed by acetyl-CoA acyltransferase: DKZ56_12840.
3,22-Dioxochol-4-en-24-oyl-CoA <=> 3-Oxopregnene-20-carboxyl-CoA. 3,22-Dioxochol-4-en-24-oyl-CoA + CoA <=> 3-Oxopregnene-20-carboxyl-CoA + Acetyl-CoA (R13471, EC 2.3.1.16). Catalysed by acetyl-CoA acyltransferase: DKZ56_12840.
3-[(3aS,4S,5R,7aS)-5-Hydroxy-7a-methyl-1-oxooctahydro-1H-inden-4-yl]-3-oxopropanoyl-CoA <=> (3aS,4S,5R,7aS)-5-Hydroxy-7a-methyl-1-oxooctahydro-1H-indene-4-carboxyl-CoA + Acetyl-CoA. 3-[(3aS,4S,5R,7aS)-5-Hydroxy-7a-methyl-1-oxooctahydro-1H-inden-4-yl]-3-oxopropanoyl-CoA + CoA <=> (3aS,4S,5R,7aS)-5-Hydroxy-7a-methyl-1-oxooctahydro-1H-indene-4-carboxyl-CoA + Acetyl-CoA (R13479, EC 2.3.1.16). Catalysed by acetyl-CoA acyltransferase: DKZ56_12840.
9-Carboxy-6-methyl-3,7-dioxononanoyl-CoA <=> 7-Carboxy-4-methyl-5-oxoheptanoyl-CoA. 9-Carboxy-6-methyl-3,7-dioxononanoyl-CoA + CoA <=> 7-Carboxy-4-methyl-5-oxoheptanoyl-CoA + Acetyl-CoA (R13483, EC 2.3.1.16). Catalysed by acetyl-CoA acyltransferase: DKZ56_12840.

Other genes on the map:
DKZ56_01650: CoA transferase [K01796; EC 5.1.99.4]

Modules complete in this genome:
Pentose phosphate pathway, non-oxidative phase, fructose-6P => ribose-5P (M00007)
Assimilatory sulfate reduction, sulfate => H2S (M00176)

Related pathways:
Glycolysis / Gluconeogenesis; Citrate cycle (TCA cycle); Pentose phosphate pathway; Fructose and mannose metabolism; Purine metabolism; Glycine, serine and threonine metabolism; Lysine biosynthesis; Lysine degradation; Tyrosine metabolism; Phenylalanine metabolism; Benzoate degradation; Inositol phosphate metabolism; Pyruvate metabolism; Xylene degradation; Chloroalkane and chloroalkene degradation; Naphthalene degradation; Aminobenzoate degradation; Glyoxylate and dicarboxylate metabolism; Styrene degradation; Methane metabolism; Carbon fixation by Calvin cycle; Other carbon fixation pathways; Vitamin B6 metabolism; Nicotinate and nicotinamide metabolism; Pinene, camphor and geraniol degradation; Nitrogen metabolism; Sulfur metabolism
